One subsystem of iS_1188 (pascalaldo/bigg_models_data), a genome-scale metabolic model of an organism or community that the file does not name: 44 reactions and 20 genes.
The model file names no subsystems; reactions are grouped by the subsystem or pathway that their identifiers have in BiGG, VMH, KEGG or MetaCyc, so a group may be only a fragment of its pathway.

1. 1,4-alpha-D-glucan transport via diffusion (extracellular to periplasm) irreversible, EC 2.4.1.161
   1,4-alpha-D-glucan [extracellular space] → 1,4-alpha-D-glucan [periplasm]
   Genes: S3562

2. N-acetylneuraminate transport via diffusion (extracellular to periplasm)
   N-Acetylneuraminate [extracellular space] ⇌ N-Acetylneuraminate [periplasm]
   Genes: S4468 or S0990 or S2429

3. adenosine transport via diffusion (extracellular to periplasm)
   Adenosine [extracellular space] ⇌ Adenosine [periplasm]
   Genes: S0356

4. Adenosylcobalimin transport via ton system (extermal)
   Adenosylcobalamin [extracellular space] + H+ [periplasm] → Adenosylcobalamin [periplasm] + H+ [cytosol]
   Genes: S3696 and (S1341 and S3253 and S3254)

5. aerobactin secretion (to extracellular)
   aerobactin minus Fe3 [periplasm] + H+ [periplasm] → aerobactin minus Fe3 [extracellular space] + H+ [cytosol]

6. aerobactin transport via ton system (extracellular)
   Aerobactin [extracellular space] + H+ [periplasm] → Aerobactin [periplasm] + H+ [cytosol]

7. Cobinamide transport via ton system (extermal)
   Cobinamide [extracellular space] + H+ [periplasm] → Cobinamide [periplasm] + H+ [cytosol]
   Genes: S3696 and (S1341 and S3253 and S3254)

8. Cob(1)alamin transport via ton system (extermal)
   Cob(I)alamin [extracellular space] + H+ [periplasm] → Cob(I)alamin [periplasm] + H+ [cytosol]
   Genes: S3696 and (S1341 and S3253 and S3254)

9. Chloramphenicol transport via TolC system
   Chloramphenicol [periplasm] + H+ [periplasm] → Chloramphenicol [extracellular space] + H+ [cytosol]
   Genes: S0415 and S2663 and S3280

10. copper transport out via proton antiport
   Cu+ [cytosol] + H+ [extracellular space] → Cu+ [extracellular space] + H+ [cytosol]
   Genes: S0481 and S0482 and cusB and S0490

11. deoxyadenosine transport via diffusion (extracellular to periplasm)
   Deoxyadenosine [extracellular space] ⇌ Deoxyadenosine [periplasm]
   Genes: S0356

12. deoxycytidine transport via diffusion (extracellular to periplasm)
   Deoxycytidine [extracellular space] ⇌ Deoxycytidine [periplasm]
   Genes: S0356

13. Fatty acid (dodecanoate) transport via facilitated irreversible diffusion (extracellular to periplasm)
   Dodecanoate (n-C12:0) [extracellular space] → Dodecanoate (n-C12:0) [periplasm]
   Genes: S2557

14. Doxorubicin transport via TolC system
   doxorubicin [periplasm] + H+ [periplasm] → doxorubicin [extracellular space] + H+ [cytosol]
   Genes: S0415 and S2663 and S3280

15. deoxyuridine transport via diffusion (extracellular to periplasm)
   Deoxyuridine [extracellular space] ⇌ Deoxyuridine [periplasm]
   Genes: S0356

16. ferric 2,3-dihydroxybenzoylserine transport via ton system (extracellular)
   ferric 2,3-dihydroxybenzoylserine [extracellular space] + H+ [periplasm] → ferric 2,3-dihydroxybenzoylserine [periplasm] + H+ [cytosol]
   Genes: fiu and (S1341 and S3253 and S3254)

17. Fe(III)hydroxamine transport via ton system (extracellular)
   Fe(III)hydroxamate [extracellular space] + H+ [periplasm] → Fe(III)hydroxamate [periplasm] + H+ [cytosol]
   Genes: S0145 and (S1341 and S3253 and S3254)

18. ferrichrome transport via ton system (extracellular)
   Ferrichrome [extracellular space] + H+ [periplasm] → Ferrichrome [periplasm] + H+ [cytosol]
   Genes: S0145 and (S1341 and S3253 and S3254)

19. Fe-enterobactin transport via ton system (extracellular)
   Fe-enterobactin [extracellular space] + H+ [periplasm] → Fe-enterobactin [periplasm] + H+ [cytosol]
   Genes: S0502 and (S1341 and S3253 and S3254)

20. ferroxamine transport via ton system (extracellular)
   ferroxamine [extracellular space] + H+ [periplasm] → ferroxamine [periplasm] + H+ [cytosol]
   Genes: S0145 and (S1341 and S3253 and S3254)

21. Fusidic acid transport via TolC system
   fusidic acid [periplasm] + H+ [periplasm] → fusidic acid [extracellular space] + H+ [cytosol]
   Genes: S0415 and S2663 and S3280

22. Guanine transport via diffusion (extracellular to periplasm)
   Guanine [extracellular space] ⇌ Guanine [periplasm]
   Genes: S0356

23. Hexadecanoate transport via facilitated irreversible diffusion (extracellular to periplasm)
   Hexadecanoate (n-C16:0) [extracellular space] → Hexadecanoate (n-C16:0) [periplasm]
   Genes: S2557

24. Hexadecenoate transport via facilitated irreversible diffusion (extracellular to periplasm)
   Hexadecenoate (n-C16:1) [extracellular space] → Hexadecenoate (n-C16:1) [periplasm]
   Genes: S2557

25. inosine transport via diffusion (extracellular to periplasm)
   Inosine [extracellular space] ⇌ Inosine [periplasm]
   Genes: S0356

26. maltohexaose transport via diffusion (extracellular to periplasm) irreversible
   Maltohexaose [extracellular space] → Maltohexaose [periplasm]
   Genes: S3562

27. maltopentaoseMaltotriose transport via diffusion (extracellular to periplasm) irreversible
   Maltopentaose [extracellular space] → Maltopentaose [periplasm]
   Genes: S3562

28. Maltotriose transport via diffusion (extracellular to periplasm) irreversible
   Maltotriose [extracellular space] → Maltotriose [periplasm]
   Genes: S3562

29. maltotetraoseMaltotriose transport via diffusion (extracellular to periplasm) irreversible
   Maltotetraose [extracellular space] → Maltotetraose [periplasm]
   Genes: S3562

30. maltoseMaltotriose transport via diffusion (extracellular to periplasm) irreversible
   Maltose [extracellular space] → Maltose [periplasm]
   Genes: S3562

31. Minocycline transport via TolC system
   H+ [periplasm] + minocycline [periplasm] → H+ [cytosol] + minocycline [extracellular space]
   Genes: S0415 and S2663 and S3280

32. myo-inositol phosphate transport via diffusion (extracellular to periplasm)
   myo-Inositol hexakisphosphate [extracellular space] → myo-Inositol hexakisphosphate [periplasm]

33. Octadecanoate transport via facilitated irreversible diffusion (extracellular to periplasm)
   octadecanoate (n-C18:0) [extracellular space] → octadecanoate (n-C18:0) [periplasm]
   Genes: S2557

34. Octadecenoate (n-C18:1) transport via facilitated irreversible diffusion (extracellular to periplasm)
   octadecenoate (n-C18:1) [extracellular space] → octadecenoate (n-C18:1) [periplasm]
   Genes: S2557

35. protoheme transport irreversible out via diffusion (periplasm to extracellular)
   Protoheme [periplasm] → Protoheme [extracellular space]

36. Tetradecanoate transport via facilitated irreversible diffusion (extracellular to periplasm)
   tetradecanoate (n-C14:0) [extracellular space] → tetradecanoate (n-C14:0) [periplasm]
   Genes: S2557

37. Tetradecenoate transport via facilitated irreversible diffusion (extracellular to periplasm)
   tetradecenoate (n-C14:1) [extracellular space] → tetradecenoate (n-C14:1) [periplasm]
   Genes: S2557

38. Tetracycline transport via TolC system
   H+ [periplasm] + tetracycline [periplasm] → H+ [cytosol] + tetracycline [extracellular space]
   Genes: S0415 and S2663 and S3280

39. uridine transport via diffusion (extracellular to periplasm)
   Uridine [extracellular space] ⇌ Uridine [periplasm]
   Genes: S0356

40. Salmochelin S4 Fe III transport via ton system extracellular
   H+ [periplasm] + Salmochelin-S4-Fe-III [extracellular space] → H+ [cytosol] + Salmochelin-S4-Fe-III [periplasm]
   Genes: S0502 and (S1341 and S3253 and S3254)

41. Novobiocin transport via diffusion (extracellular to periplasm)
   novobiocin [extracellular space] ⇌ novobiocin [periplasm]
   Genes: none (spontaneous)

42. Novobiocin transport via TolC system
   H+ [periplasm] + novobiocin [periplasm] → H+ [cytosol] + novobiocin [extracellular space]
   Genes: S0415 and S2663 and S3280

43. Rifampin transport via diffusion (extracellular to periplasm)
   rifampin [extracellular space] ⇌ rifampin [periplasm]
   Genes: none (spontaneous)

44. Rifampin transport via TolC system
   H+ [periplasm] + rifampin [periplasm] → H+ [cytosol] + rifampin [extracellular space]
   Genes: S0415 and S2663 and S3280

Genes: S3562, S4468, S0990, S2429, S0356, S3696, S1341, S3253, S3254, S0415, S2663, S3280, S0481, S0482, cusB, S0490, S2557, fiu, S0145, S0502

Subsystem: Transport, Outer Membrane